Fatty acid biosynthesis in Yersinia enterocolitica IP 10393
Subsystem of AGORA2 Yersinia enterocolitica IP 10393, a genome-scale metabolic model of Yersinia enterocolitica IP 10393, version 2.01. It holds 3 reactions and 2 genes.

1. 3-Hydroxy-OPC4-CoA :NAD+ Oxidoreductase (HOPC4OR)
   3-Hydroxy-OPC4-CoA + NAD+ <-> 3-Oxo-OPC4-CoA + H+ + NADH  (cytosol)
   Genes: D322_RS14380 or D322_RS15795

2. 3-Hydroxy-OPC6-CoA:NAD+ Oxidoreductase (HOPC6OR)
   3-Hydroxy-OPC6-CoA + NAD+ <-> 3-Oxo-OPC6-CoA + H+ + NADH  (cytosol)
   Genes: D322_RS14380 or D322_RS15795

3. 3-Hydroxy-OPC8-CoA:NAD+ Oxidoreductase (HOPC8OR)
   3-Hydroxy-OPC8-CoA + NAD+ <-> 3-Oxo-OPC8-CoA + H+ + NADH  (cytosol)
   Genes: D322_RS15795 or D322_RS14380

Genes: D322_RS14380, D322_RS15795